Cofactor and Prosthetic Group Biosynthesis in Deinococcus gobiensis I-0
Subsystem of KBase model GCF_000252445.1, a genome-scale metabolic model of Deinococcus gobiensis I-0. It holds 5 reactions and 5 genes.
The model file names no subsystems; reactions are grouped by the subsystem or pathway that their identifiers have in BiGG, VMH, KEGG or MetaCyc, so a group may be only a fragment of its pathway.

1. 2C-methyl-D-erythritol 2,4 cyclodiphosphate dehydratase (rxn05293_c0)
   NADH + H+ + 2-C-methyl-D-erythritol2-4-cyclodiphosphate -> H2O + NAD + 1-Hydroxy-2-methyl-2-butenyl 4-diphosphate  (cytosol)
   Genes: DGO_RS06220

2. thiazole phosphate synthesis (rxn09310_c0)
   ATP + L-Tyrosine + L-Cysteine + 1-deoxy-D-xylulose5-phosphate -> H2O + CO2 + PPi + AMP + L-Alanine + 2 H+ + 4-Methyl-5--2-phosphoethyl-thiazole + 4-Hydroxy-benzylalcohol  (cytosol)
   Genes: DGO_RS02235 and DGO_RS06195 and DGO_RS02745

3. Cobalt-precorrin-2 C(20)-methyltransferase (rxn04046_c0), EC 2.1.1.151
   S-Adenosyl-L-methionine + 2 H+ + Cobalt-precorrin 2 <-> S-Adenosyl-homocysteine + Cobalt-precorrin 3  (cytosol)
   Genes: DGO_RS04065

4. S-adenosylmethione:2-demethylmenaquinone methyltransferase (rxn10094_c0)
   S-Adenosyl-L-methionine + 2-Demethylmenaquinone 8 -> S-Adenosyl-homocysteine + H+ + Menaquinone 8  (cytosol)

5. 4-amino-2-methyl-5-phosphomethylpyrimidine synthetase (rxn08131_c0)
   H2O + NAD + AIR -> NADH + 2 Formate + 4 H+ + 4-Amino-5-phosphomethyl-2-methylpyrimidine  (cytosol)